# Starch and sucrose metabolism - Saccharolobus islandicus LAL14/1
KEGG pathway sic00500
Organism: Saccharolobus islandicus LAL14/1 (Prokaryotes > Archaea > Thermoproteota > Saccharolobus)
Projected from a reference pathway through KEGG orthologs, so not all of it need apply to this organism.
Class: Metabolism > Carbohydrate metabolism

Trehalose biosynthesis, D-glucose-1P => trehalose (module M00565, partly present)
(1) D-Glucose 1-phosphate => ADP-glucose. Reaction R00948. No gene is listed for this step.
(2) ADP-glucose => Amylose. ADP-glucose + Amylose <=> ADP + Amylose (R02421, EC 2.4.1.21). Catalysed by starch synthase: SiL_1097.
(3) Amylose => Starch. Reaction R02110. No gene is listed for this step.
(4) Starch => Maltodextrin. Starch + n H2O <=> (n+1) Maltodextrin (R11261, EC 3.2.1.68). Catalysed by isoamylase: SiL_0518.
(5) Maltodextrin <=> 1-alpha-D-[(1->4)-alpha-D-Glucosyl](n-1)-alpha-D-glucopyranoside (R01824, EC 5.4.99.15). Catalysed by (1->4)-alpha-D-glucan 1-alpha-D-glucosylmutase: SiL_0519.
(6) 1-alpha-D-[(1->4)-alpha-D-Glucosyl](n-1)-alpha-D-glucopyranoside => alpha,alpha-Trehalose. 1-alpha-D-[(1->4)-alpha-D-Glucosyl](n-1)-alpha-D-glucopyranoside + H2O <=> alpha,alpha-Trehalose + Maltodextrin (R11256, EC 3.2.1.141). Catalysed by maltooligosyltrehalose trehalohydrolase: SiL_0517.

Further reactions
Starch => D-Glucose 1-phosphate. Starch + Orthophosphate <=> Amylose + D-Glucose 1-phosphate (R02111, EC 2.4.1.1). Catalysed by glycogen phosphorylase: SiL_0428, SiL_0484.
D-Glucose + ADP-glucose => alpha,alpha-Trehalose. ADP-glucose + D-Glucose <=> alpha,alpha-Trehalose + ADP (R08946, EC 2.4.1.245). Catalysed by trehalose synthase: SiL_2546.
alpha,alpha-Trehalose => D-Glucose. alpha,alpha-Trehalose + H2O <=> 2 D-Glucose (R00010, EC 3.2.1.28). Catalysed by alpha,alpha-trehalase: SiL_2405, SiL_2416.
D-Glucose + UDP-glucose => alpha,alpha-Trehalose. UDP-glucose + D-Glucose <=> alpha,alpha-Trehalose + UDP (R11306, EC 2.4.1.245). Catalysed by trehalose synthase: SiL_2546.
Starch => D-Glucose. Starch + H2O <=> D-Glucose + Starch (R01790, EC 3.2.1.3). Catalysed by glucoamylase: SiL_0253.
Starch <=> Dextrin + Maltose (R02112, EC 3.2.1.1). Catalysed by alpha-amylase: SiL_1096.
Maltose => D-Glucose. Maltose + H2O <=> 2 D-Glucose (R00028, EC 3.2.1.20). Catalysed by alpha-glucosidase: SiL_2157.
Dextrin => D-Glucose. Dextrin + H2O <=> D-Glucose + Dextrin (R01791, EC 3.2.1.3). Catalysed by glucoamylase: SiL_0253.
Maltodextrin => Maltose. Maltodextrin + H2O <=> Maltose (R11262, EC 3.2.1.1). Catalysed by alpha-amylase: SiL_1096.
Sucrose => D-Glucose + D-Fructose. Sucrose + H2O <=> D-Fructose + D-Glucose (R00801, EC 3.2.1.20). Catalysed by alpha-glucosidase: SiL_2157.

Compounds on the reference map, across all species
UDP-glucose; D-Glucose; D-Fructose 6-phosphate; Sucrose; D-Glucose 6-phosphate; D-Fructose; D-Glucose 1-phosphate; Cellobiose; Maltose; Isomaltose; Starch; Dextran; GDP-glucose; ADP-glucose; CDP-glucose; beta-D-Glucose 1-phosphate; alpha,alpha'-Trehalose 6-phosphate; Amylose; Dextrin; Cellulose; beta-D-Glucoside; 1,3-beta-D-Glucan; Cyclomaltodextrin; alpha,alpha-Trehalose; alpha-D-Glucose 1,6-bisphosphate; Levanbiose; Cellodextrin; Maltodextrin; Sucrose 6'-phosphate; Maltose 6'-phosphate; (2,1-beta-D-Fructosyl)n; 6-Phospho-beta-D-glucosyl-(1,4)-D-glucose; 3-Ketosucrose; Levan; 1-alpha-D-[(1->4)-alpha-D-Glucosyl](n-1)-alpha-D-glucopyranoside; Sucrose 6-phosphate; alpha-Maltose 1-phosphate

Related pathways
Glycolysis / Gluconeogenesis; Amino sugar and nucleotide sugar metabolism
